One subsystem of agita_genomic (mishakula-group/Dechloromonas_agitata_GSM), a genome-scale metabolic model of an organism or community that the file does not name: 3 reactions and 3 genes.

reaction | equation | compartment | EC | gene rule | PMID
murein D,D-carboxypeptidase (murein5p5p) (periplasm) | H2O-c0 + two linked disacharide pentapeptide murein units (uncrosslinked, middle of chain)-c0 <-> D-Alanine-c0 + two linked disacharide pentapeptide and tetrapeptide murein units (uncrosslinked, middle of chain)-c0 | cytosol | 3.4.16.4 | NZ_KI912532_1_1680153_1681781 or NZ_KI912532_1_640403_642646 or NZ_KI912532_1_769234_770976 | -
murein D,D-carboxypeptidase (murein5p4p) (periplasm) | H2O-c0 + two linked disacharide pentapeptide and tetrapeptide murein units (uncrosslinked, middle of chain)-c0 <-> D-Alanine-c0 + two linked disacharide tetrapeptide murein units (uncrosslinked, middle of chain)-c0 | cytosol | 3.4.16.4 | NZ_KI912532_1_1680153_1681781 or NZ_KI912532_1_640403_642646 or NZ_KI912532_1_769234_770976 | -
murein D,D-carboxypeptidase (murein5p3p) (periplasm) | H2O-c0 + two linked disacharide pentapeptide and tripeptide murein units (uncrosslinked, middle of chain)-c0 <-> D-Alanine-c0 + two linked disacharide tetrapeptide and tripeptide murein units (uncrosslinked, middle of chain)-c0 | cytosol | 3.4.16.4 | NZ_KI912532_1_1680153_1681781 or NZ_KI912532_1_640403_642646 or NZ_KI912532_1_769234_770976 | -

Genes: NZ_KI912532_1_1680153_1681781, NZ_KI912532_1_640403_642646, NZ_KI912532_1_769234_770976

Subsystem: peptidoglycan maturation (meso-diaminopimelate containing)